One subsystem of AGORA2 Helicobacter pylori GAM103Bi, a genome-scale metabolic model of Helicobacter pylori GAM103Bi, version 2.01: 11 reactions and 10 genes.
Reactions are grouped by the subsystem they have in other AGORA2 strains.

1. 3,4-Dihydroxy-2-butanone-4-phosphate synthase, EC 4.1.99.12
   D-ribulose 5-phosphate(2-) -> 3,4-dihydroxy-2-butanone 4-phosphate + Formate + H+  (cytoplasm)
   Genes: 1159021.3.281_6.peg

2. riboflavin synthase, EC 2.5.1.9
   4-(1-D-Ribitylamino)-5-aminouracil + 3,4-dihydroxy-2-butanone 4-phosphate -> 6,7-Dimethyl-8-(1-D-ribityl)lumazine + 2 H2O + phosphate  (cytoplasm)
   Genes: 1159021.3.590_8.peg

3. riboflavin synthase, EC 2.5.1.9
   2 6,7-Dimethyl-8-(1-D-ribityl)lumazine -> 4-(1-D-Ribitylamino)-5-aminouracil + Riboflavin  (cytoplasm)
   Genes: 1159021.3.573_10.peg

4. Riboflavin Kinase, EC 2.7.1.26
   ATP + Riboflavin -> ADP + FMN + H+  (cytoplasm)
   Genes: 1159021.3.930_17_19.peg

5. FMN Adenylyltransferase, EC 2.7.7.2
   ATP + FMN + H+ -> FAD + Diphosphate  (cytoplasm)
   Genes: 1159021.3.930_17_19.peg

6. diaminohydroxyphosphoribosylaminopryrimidine deaminase (25drapp), EC 3.5.4.26
   2,5-Diamino-6-(ribosylamino)-4-(3H)-pyrimidinone 5-phosphate + H2O + H+ -> 5-Amino-6-(5-phosphoribosylamino)uracil + Ammonium  (cytoplasm)
   Genes: 1159021.3.1293_2_5.peg

7. 5-amino-6-(5-phosphoribosylamino)uracil reductase, EC 1.1.1.193
   5-Amino-6-(5-phosphoribosylamino)uracil + H+ + NADPH -> 5-Amino-6-(5-phosphoribitylamino)uracil + NADP+  (cytoplasm)
   Genes: 1159021.3.1293_2_5.peg

8. Ferroxidase, EC 1.16.3.1
   4 Fe2+ + 4 H+ + O2 -> 4 Fe3+ + 2 H2O  (cytoplasm)
   Genes: HMPREF1393_RS03670

9. GTP cyclohydrolase II, EC 3.5.4.25
   GTP + 3 H2O -> 2,5-Diamino-6-hydroxy-4-(5-phosphoribosylamino)-pyrimidine + Formate + 2 H+ + Diphosphate  (cytoplasm)
   Genes: 1159021.3."278.peg or 1159021.3.281_6".peg

10. diaminohydroxyphosphoribosylaminopyrimidine deaminase, EC 3.5.4.26
   2,5-Diamino-6-hydroxy-4-(5-phosphoribosylamino)-pyrimidine + H2O + H+ -> 5-Amino-6-(5-phosphoribosylamino)uracil + Ammonium  (cytoplasm)
   Genes: HMPREF1393_RS04870 and HMPREF1393_RS04870

11. GTP diphosphokinase, EC 2.7.6.5
   ATP + GTP -> AMP + Guanosine 3-diphosphate 5-triphosphate + H+  (cytoplasm)
   Genes: HMPREF1393_RS06440

Genes: 1159021.3.1293_2_5.peg, 1159021.3.281_6.peg, HMPREF1393_RS04870, HMPREF1393_RS03670, 1159021.3.930_17_19.peg, 1159021.3."278.peg, 1159021.3.281_6".peg, HMPREF1393_RS06440, 1159021.3.590_8.peg, 1159021.3.573_10.peg

Subsystem: Vitamin B2 metabolism